Model Exported from COBRA Toolbox (emilpaulitz/PCM): MetaCyc:glycolysis IV
Organism: an organism or community that the file does not name
27 reactions and 16 genes.

1. Pyr kinase (PyrK_h_EXP_1), EC 2.7.1.40
   Adenosine 5-diphosphate + Phosphoenolpyruvate + H+, proton + 0.00453322 prot_G00301 + 0.00471225 prot_G00948 -> Adenosine 5-triphosphate + Pyruvate  (chloroplast)
   Genes: ATYo_0_1G39180 and ATYo_0_3G32130
   Rhea 18157, 18158; KEGG R00200; MetaNetX MNXR103371

2. ATP:D-fructose-6-phosphate 1-phosphotransferase (R00756_EXP_1), EC 2.7.1.11
   Adenosine 5-triphosphate + H+, proton + D-Fructose 6-phosphate + 0.226403 prot_G00476 -> Adenosine 5-diphosphate + Fructose 1,6-bisphosphate  (chloroplast)
   Genes: ATYo_0_2G21980
   Rhea 16109, 16110; KEGG R00756; MetaNetX MNXR145952

3. Pyr kinase (PyrK_h_EXP_2), EC 2.7.1.40
   Adenosine 5-diphosphate + Phosphoenolpyruvate + H+, proton + 0.00471225 prot_G00948 + 0.00459929 prot_G01291 -> Adenosine 5-triphosphate + Pyruvate  (chloroplast)
   Genes: ATYo_0_3G32130 and ATYo_0_5G51760
   Rhea 18157, 18158; KEGG R00200; MetaNetX MNXR103371

4. ATP:D-fructose-6-phosphate 1-phosphotransferase (R00756_EXP_2), EC 2.7.1.11
   Adenosine 5-triphosphate + H+, proton + D-Fructose 6-phosphate + 0.226306 prot_G01247 -> Adenosine 5-diphosphate + Fructose 1,6-bisphosphate  (chloroplast)
   Genes: ATYo_0_5G60240
   Rhea 16109, 16110; KEGG R00756; MetaNetX MNXR145952

5. ATP:3-phospho-D-glycerate 1-phosphotransferase (reversible) (R01512_REV_EXP_1), EC 2.7.2.3
   Adenosine 5-diphosphate + 3-Phospho-D-glyceroyl phosphate + 0.00435667 prot_G00138 -> Adenosine 5-triphosphate + 3-Phosphoglycerate  (chloroplast)
   Genes: ATYo_0_1G51650
   Rhea 14801, 14802; KEGG R01512; MetaNetX MNXR191159

6. ATP:3-phospho-D-glycerate 1-phosphotransferase (R01512_EXP_1), EC 2.7.2.3
   Adenosine 5-triphosphate + 3-Phosphoglycerate + 0.135432 prot_G00138 -> Adenosine 5-diphosphate + 3-Phospho-D-glyceroyl phosphate  (chloroplast)
   Genes: ATYo_0_1G51650
   Rhea 14801, 14802; KEGG R01512; MetaNetX MNXR191159

7. ATP:3-phospho-D-glycerate 1-phosphotransferase (reversible) (R01512_REV_EXP_2), EC 2.7.2.3
   Adenosine 5-diphosphate + 3-Phospho-D-glyceroyl phosphate + 0.00436922 prot_G00692 -> Adenosine 5-triphosphate + 3-Phosphoglycerate  (chloroplast)
   Genes: ATYo_0_3G21610
   Rhea 14801, 14802; KEGG R01512; MetaNetX MNXR191159

8. ATP:3-phospho-D-glycerate 1-phosphotransferase (R01512_EXP_2), EC 2.7.2.3
   Adenosine 5-triphosphate + 3-Phosphoglycerate + 0.135823 prot_G00692 -> Adenosine 5-diphosphate + 3-Phospho-D-glyceroyl phosphate  (chloroplast)
   Genes: ATYo_0_3G21610
   Rhea 14801, 14802; KEGG R01512; MetaNetX MNXR191159

9. D-glyceraldehyde-3-phosphate:NAD+ oxidoreductase (phosphorylating) (reversible) (R01061_REV_EXP_1), EC 1.2.1.12, 1.2.1.59
   NADH + H+, proton + 3-Phospho-D-glyceroyl phosphate + 0.140667 prot_G00032 -> Orthophosphate + Glyceraldehyde 3-phosphate + NAD+  (chloroplast)
   Genes: ATYo_0_1G25310
   Rhea 10300, 10301; KEGG R01061; MetaNetX MNXR191943

10. D-glyceraldehyde-3-phosphate aldose-ketose-isomerase (R01015), EC 5.3.1.1
   Glyceraldehyde 3-phosphate + 0.00227774 prot_G00527 -> glycerone phosphate  (chloroplast)
   Genes: ATYo_0_2G20830
   Rhea 18585, 18586; KEGG R01015; MetaNetX MNXR146574

11. D-glyceraldehyde-3-phosphate aldose-ketose-isomerase (reversible) (R01015_REV), EC 5.3.1.1
   glycerone phosphate + 0.00711163 prot_G00527 -> Glyceraldehyde 3-phosphate  (chloroplast)
   Genes: ATYo_0_2G20830
   Rhea 18585, 18586; KEGG R01015; MetaNetX MNXR146574

12. D-glyceraldehyde 3-phosphate:NADP+ oxidoreductase (R01058), EC 1.2.1.9, 1.2.1.90
   H2O, water + NADP+ + Glyceraldehyde 3-phosphate + 0.447846 prot_standard -> NADPH + 2 H+, proton + 3-Phosphoglycerate  (chloroplast)
   Rhea 14669, 14670; KEGG R01058; MetaNetX MNXR147145
   Note: Imported from aragem model, gpr from Uniprot

13. D-glyceraldehyde-3-phosphate:NAD+ oxidoreductase (phosphorylating) (reversible) (R01061_REV_EXP_2), EC 1.2.1.12, 1.2.1.59
   NADH + H+, proton + 3-Phospho-D-glyceroyl phosphate + 0.140475 prot_G00365 -> Orthophosphate + Glyceraldehyde 3-phosphate + NAD+  (chloroplast)
   Genes: ATYo_0_1G71650
   Rhea 10300, 10301; KEGG R01061; MetaNetX MNXR191943

14. D-glyceraldehyde-3-phosphate:NAD+ oxidoreductase (phosphorylating) (R01061_EXP_1), EC 1.2.1.12, 1.2.1.59
   Orthophosphate + Glyceraldehyde 3-phosphate + NAD+ + 0.0862292 prot_G00032 -> NADH + H+, proton + 3-Phospho-D-glyceroyl phosphate  (chloroplast)
   Genes: ATYo_0_1G25310
   Rhea 10300, 10301; KEGG R01061; MetaNetX MNXR191943

15. D-fructose-1,6-bisphosphate D-glyceraldehyde-3-phosphate-lyase (glycerone-phosphate-forming) (reversible) (R01068_REV_EXP_1), EC 4.1.2.13
   4 H+, proton + glycerone phosphate + Glyceraldehyde 3-phosphate + 1.22417 prot_G00420 -> Fructose 1,6-bisphosphate  (chloroplast)
   Genes: ATYo_0_2G10100
   Rhea 14729, 14730; KEGG R01068; MetaNetX MNXR153519

16. D-fructose-1,6-bisphosphate D-glyceraldehyde-3-phosphate-lyase (glycerone-phosphate-forming) (R01068_EXP_1), EC 4.1.2.13
   Fructose 1,6-bisphosphate + 0.151835 prot_G00420 -> 4 H+, proton + glycerone phosphate + Glyceraldehyde 3-phosphate  (chloroplast)
   Genes: ATYo_0_2G10100
   Rhea 14729, 14730; KEGG R01068; MetaNetX MNXR153519

17. D-fructose-1,6-bisphosphate D-glyceraldehyde-3-phosphate-lyase (glycerone-phosphate-forming) (reversible) (R01068_REV_EXP_2), EC 4.1.2.13
   4 H+, proton + glycerone phosphate + Glyceraldehyde 3-phosphate + 1.24014 prot_G00427 -> Fructose 1,6-bisphosphate  (chloroplast)
   Genes: ATYo_0_2G21000
   Rhea 14729, 14730; KEGG R01068; MetaNetX MNXR153519

18. D-fructose-1,6-bisphosphate D-glyceraldehyde-3-phosphate-lyase (glycerone-phosphate-forming) (R01068_EXP_2), EC 4.1.2.13
   Fructose 1,6-bisphosphate + 0.153816 prot_G00427 -> 4 H+, proton + glycerone phosphate + Glyceraldehyde 3-phosphate  (chloroplast)
   Genes: ATYo_0_2G21000
   Rhea 14729, 14730; KEGG R01068; MetaNetX MNXR153519

19. D-fructose-1,6-bisphosphate D-glyceraldehyde-3-phosphate-lyase (glycerone-phosphate-forming) (reversible) (R01068_REV_EXP_3), EC 4.1.2.13
   4 H+, proton + glycerone phosphate + Glyceraldehyde 3-phosphate + 1.24274 prot_G00955 -> Fructose 1,6-bisphosphate  (chloroplast)
   Genes: ATYo_0_4G46330
   Rhea 14729, 14730; KEGG R01068; MetaNetX MNXR153519

20. D-fructose-1,6-bisphosphate D-glyceraldehyde-3-phosphate-lyase (glycerone-phosphate-forming) (R01068_EXP_3), EC 4.1.2.13
   Fructose 1,6-bisphosphate + 0.154139 prot_G00955 -> 4 H+, proton + glycerone phosphate + Glyceraldehyde 3-phosphate  (chloroplast)
   Genes: ATYo_0_4G46330
   Rhea 14729, 14730; KEGG R01068; MetaNetX MNXR153519

21. D-glyceraldehyde-3-phosphate:NAD+ oxidoreductase (phosphorylating) (R01061_EXP_2), EC 1.2.1.12, 1.2.1.59
   Orthophosphate + Glyceraldehyde 3-phosphate + NAD+ + 0.0861111 prot_G00365 -> NADH + H+, proton + 3-Phospho-D-glyceroyl phosphate  (chloroplast)
   Genes: ATYo_0_1G71650
   Rhea 10300, 10301; KEGG R01061; MetaNetX MNXR191943

22. D-phosphoglycerate 2,3-phosphomutase (reversible) (R01518_REV_EXP_1), EC 5.4.2.11, 5.4.2.12
   3-Phosphoglycerate + 0.0163805 prot_G00258 -> 2-Phosphoglycerate  (chloroplast)
   Genes: ATYo_0_1G30790
   Rhea 15901, 15902; KEGG R01518; MetaNetX MNXR102547

23. 2-phospho-D-glycerate hydro-lyase (phosphoenolpyruvate-forming) (R00658), EC 4.2.1.11
   2-Phosphoglycerate + 0.0517645 prot_G00044 -> H2O, water + Phosphoenolpyruvate  (chloroplast)
   Genes: ATYo_0_1G66420
   Rhea 10164, 10165; KEGG R00658; MetaNetX MNXR97932

24. 2-phospho-D-glycerate hydro-lyase (phosphoenolpyruvate-forming) (reversible) (R00658_REV), EC 4.2.1.11
   H2O, water + Phosphoenolpyruvate + 0.349452 prot_G00044 -> 2-Phosphoglycerate  (chloroplast)
   Genes: ATYo_0_1G66420
   Rhea 10164, 10165; KEGG R00658; MetaNetX MNXR97932

25. D-phosphoglycerate 2,3-phosphomutase (R01518_EXP_1), EC 5.4.2.11, 5.4.2.12
   2-Phosphoglycerate + 0.00271302 prot_G00258 -> 3-Phosphoglycerate  (chloroplast)
   Genes: ATYo_0_1G30790
   Rhea 15901, 15902; KEGG R01518; MetaNetX MNXR102547

26. D-phosphoglycerate 2,3-phosphomutase (reversible) (R01518_REV_EXP_2), EC 5.4.2.11, 5.4.2.12
   3-Phosphoglycerate + 0.016358 prot_G00321 -> 2-Phosphoglycerate  (chloroplast)
   Genes: ATYo_0_1G70230
   Rhea 15901, 15902; KEGG R01518; MetaNetX MNXR102547

27. D-phosphoglycerate 2,3-phosphomutase (R01518_EXP_2), EC 5.4.2.11, 5.4.2.12
   2-Phosphoglycerate + 0.00270929 prot_G00321 -> 3-Phosphoglycerate  (chloroplast)
   Genes: ATYo_0_1G70230
   Rhea 15901, 15902; KEGG R01518; MetaNetX MNXR102547